Cardiolipin Biosynthesis CL(8:0/11:0/15:0/i-16:0) (SMP0667580)

Organism: Rattus norvegicus
Category: Metabolite Pathway / Metabolic
Propagated by homology from SMP0226662

Summary
Cardiolipin (CL) is an important component of the inner mitochondrial membrane where it constitutes about 20% of the total lipid composition. It is essential for the optimal function of numerous enzymes that are involved in mitochondrial energy metabolism (Wikipedia). Cardiolipin biosynthesis occurs mainly in the mitochondria, but there also exists an alternative synthesis route for CDP-diacylglycerol that takes place in the endoplasmic reticulum. This second route may supplement this pathway. All membrane-localized enzymes are coloured dark green in the image. First, dihydroxyacetone phosphate (or glycerone phosphate) from glycolysis is used by the cytosolic enzyme glycerol-3-phosphate dehydrogenase [NAD(+)] to synthesize sn-glycerol 3-phosphate. Second, the mitochondrial outer membrane enzyme glycerol-3-phosphate acyltransferase esterifies an acyl-group to the sn-1 position of sn-glycerol 3-phosphate to form 1-acyl-sn-glycerol 3-phosphate (lysophosphatidic acid or LPA). Third, the enzyme 1-acyl-sn-glycerol-3-phosphate acyltransferase converts LPA into phosphatidic acid (PA or 1,2-diacyl-sn-glycerol 3-phosphate) by esterifying an acyl-group to the sn-2 position of the glycerol backbone. PA is then transferred to the inner mitochondrial membrane to continue cardiolipin synthesis. Fourth, magnesium-dependent phosphatidate cytidylyltransferase catalyzes the conversion of PA into CDP-diacylglycerol. Fifth, CDP-diacylglycerol--glycerol-3-phosphate 3-phosphatidyltransferase synthesizes phosphatidylglycerophosphate (PGP). Sixth, phosphatidylglycerophosphatase and protein-tyrosine phosphatase dephosphorylates PGP to form phosphatidylglycerol (PG). Last, cardiolipin synthase catalyzes the synthesis of cardiolipin by transferring a phosphatidyl group from a second CDP-diacylglycerol to PG. It requires a divalent metal cation cofactor.

References
PMID 15057822, PMID 22673903, PMID 15489334, PMID 15632090